Cardiolipin Biosynthesis CL(18:4(6Z,9Z,12Z,15Z)/18:1(9Z)/20:5(5Z,8Z,11Z,14Z,17Z)/22:5(4Z,7Z,10Z,13Z,16Z)) (SMP0660365)

Organism: Rattus norvegicus
Category: Metabolite Pathway / Metabolic

Summary:
Cardiolipin (CL) is an important component of the inner mitochondrial membrane where it constitutes about 20% of the total lipid composition. It is essential for the optimal function of numerous enzymes that are involved in mitochondrial energy metabolism (Wikipedia). Cardiolipin biosynthesis occurs mainly in the mitochondria, but there also exists an alternative synthesis route for CDP-diacylglycerol that takes place in the endoplasmic reticulum. This second route may supplement this pathway. All membrane-localized enzymes are coloured dark green in the image. First, dihydroxyacetone phosphate (or glycerone phosphate) from glycolysis is used by the cytosolic enzyme glycerol-3-phosphate dehydrogenase [NAD(+)] to synthesize sn-glycerol 3-phosphate. Second, the mitochondrial outer membrane enzyme glycerol-3-phosphate acyltransferase esterifies an acyl-group to the sn-1 position of sn-glycerol 3-phosphate to form 1-acyl-sn-glycerol 3-phosphate (lysophosphatidic acid or LPA). Third, the enzyme 1-acyl-sn-glycerol-3-phosphate acyltransferase converts LPA into phosphatidic acid (PA or 1,2-diacyl-sn-glycerol 3-phosphate) by esterifying an acyl-group to the sn-2 position of the glycerol backbone. PA is then transferred to the inner mitochondrial membrane to continue cardiolipin synthesis. Fourth, magnesium-dependent phosphatidate cytidylyltransferase catalyzes the conversion of PA into CDP-diacylglycerol. Fifth, CDP-diacylglycerol--glycerol-3-phosphate 3-phosphatidyltransferase synthesizes phosphatidylglycerophosphate (PGP). Sixth, phosphatidylglycerophosphatase and protein-tyrosine phosphatase dephosphorylates PGP to form phosphatidylglycerol (PG). Last, cardiolipin synthase catalyzes the synthesis of cardiolipin by transferring a phosphatidyl group from a second CDP-diacylglycerol to PG. It requires a divalent metal cation cofactor.

References:
PMID 15057822, PMID 22673903, PMID 15489334, PMID 15632090